KBase model GCF_000801275.2: Reactions with no subsystem (part 2 of 2)
Organism: Vibrio nigripulchritudo
209 reactions and 233 genes.

reaction | equation | compartment | EC | gene rule | PMID
rxn05410_c0: 4-methyl-3-oxo-pentanoyl-ACP:NADP+ oxidoreductase | NADPH + H+ + 4-methyl-3-oxo-pentanoyl-ACP ⇌ NADP + 4-methyl-3-hydroxy-pentanoyl-ACP | cytosol | 1.1.1.0 | VIBNI_RS06150 and VIBNI_RS08805 and VIBNI_RS22180 and VIBNI_RS01240 and VIBNI_RS09170 and VIBNI_RS28210 and VIBNI_RS08380 and VIBNI_RS03265 and VIBNI_RS12220 and VIBNI_RS12810 and VIBNI_RS02285 and VIBNI_RS11160 and VIBNI_RS02380 and VIBNI_RS05545 and VIBNI_RS20745 | -
rxn05360_c0: 4-methyl-3-oxo-hexanoyl-ACP:NADP+ oxidoreductase | NADPH + H+ + 4-methyl-3-oxo-hexanoyl-ACP ⇌ NADP + 4-methyl-3-hydroxy-hexanoyl-ACP | cytosol | 1.1.1.0 | VIBNI_RS06150 and VIBNI_RS22180 and VIBNI_RS08805 and VIBNI_RS01240 and VIBNI_RS09170 and VIBNI_RS28210 and VIBNI_RS08380 and VIBNI_RS03265 and VIBNI_RS12220 and VIBNI_RS12810 and VIBNI_RS02285 and VIBNI_RS11160 and VIBNI_RS02380 and VIBNI_RS05545 and VIBNI_RS20745 | -
rxn05361_c0: 4-methyl-3-hydroxy-hexanoyl-ACP hydro-lyase | 4-methyl-3-hydroxy-hexanoyl-ACP → H2O + 4-methyl-trans-hex-2-enoyl-ACP | cytosol | 4.2.1.0 | - | -
rxn05433_c0: 4-methyl-trans-hex-2-enoyl-ACP:NAD+ oxidoreductase (A-specific) | NADH + H+ + 4-methyl-trans-hex-2-enoyl-ACP → NAD + 4-methyl-hexanoyl-ACP | cytosol | 1.3.1.0 | - | -
rxn05363_c0: 4-methyl-hexanoyl-ACP:malonyl-[acyl-carrier-protein] C-acyltransferase (decarboxylating) | Malonyl-acyl-carrierprotein- + 4-methyl-hexanoyl-ACP → CO2 + ACP + 6-methyl-3-oxo-octanoyl-ACP | cytosol | 2.3.1.0 | VIBNI_RS23840 and VIBNI_RS11170 and VIBNI_RS11150 and VIBNI_RS05580 and VIBNI_RS05570 | -
rxn05364_c0: 6-methyl-3-oxo-octanoyl-ACP:NADP+ oxidoreductase | NADPH + H+ + 6-methyl-3-oxo-octanoyl-ACP ⇌ NADP + 6-methyl-3-hydroxy-octanoyl-ACP | cytosol | 1.1.1.0 | VIBNI_RS08805 and VIBNI_RS06150 and VIBNI_RS22180 and VIBNI_RS09170 and VIBNI_RS01240 and VIBNI_RS28210 and VIBNI_RS08380 and VIBNI_RS03265 and VIBNI_RS12220 and VIBNI_RS12810 and VIBNI_RS02285 and VIBNI_RS11160 and VIBNI_RS02380 and VIBNI_RS05545 and VIBNI_RS20745 | -
rxn05365_c0: 6-methyl-3-hydroxy-octanoyl-ACP hydro-lyase | 6-methyl-3-hydroxy-octanoyl-ACP → H2O + 6-methyl-trans-oct-2-enoyl-ACP | cytosol | 4.2.1.0 | - | -
rxn05434_c0: 6-methyl-trans-oct-2-enoyl-ACP:NAD+ oxidoreductase (A-specific) | NADH + H+ + 6-methyl-trans-oct-2-enoyl-ACP → NAD + 6-methyl-octanoyl-ACP | cytosol | 1.3.1.0 | - | -
rxn05367_c0: 6-methyl-octanoyl-ACP:malonyl-[acyl-carrier-protein] C-acyltransferase (decarboxylating) | Malonyl-acyl-carrierprotein- + 6-methyl-octanoyl-ACP → CO2 + ACP + 8-methyl-3-oxo-decanoyl-ACP | cytosol | 2.3.1.0 | VIBNI_RS23840 and VIBNI_RS11170 and VIBNI_RS11150 and VIBNI_RS05580 and VIBNI_RS05570 | -
rxn05368_c0: 8-methyl-3-oxo-decanoyl-ACP:NADP+ oxidoreductase | NADPH + H+ + 8-methyl-3-oxo-decanoyl-ACP ⇌ NADP + 8-methyl-3-hydroxy-decanoyl-ACP | cytosol | 1.1.1.0 | VIBNI_RS06150 and VIBNI_RS08805 and VIBNI_RS22180 and VIBNI_RS09170 and VIBNI_RS01240 and VIBNI_RS28210 and VIBNI_RS08380 and VIBNI_RS03265 and VIBNI_RS12220 and VIBNI_RS12810 and VIBNI_RS02285 and VIBNI_RS11160 and VIBNI_RS02380 and VIBNI_RS05545 and VIBNI_RS20745 | -
rxn05369_c0: 8-methyl-3-hydroxy-decanoyl-ACP hydro-lyase | 8-methyl-3-hydroxy-decanoyl-ACP → H2O + 8-methyl-trans-dec-2-enoyl-ACP | cytosol | 4.2.1.0 | - | -
rxn05435_c0: 8-methyl-trans-dec-2-enoyl-ACP:NAD+ oxidoreductase (A-specific) | NADH + H+ + 8-methyl-trans-dec-2-enoyl-ACP → NAD + 8-methyl-decanoyl-ACP | cytosol | 1.3.1.0 | - | -
rxn05371_c0: 8-methyl-decanoyl-ACP:malonyl-[acyl-carrier-protein] C-acyltransferase (decarboxylating) | Malonyl-acyl-carrierprotein- + 8-methyl-decanoyl-ACP → CO2 + ACP + 10-methyl-3-oxo-dodecanoyl-ACP | cytosol | 2.3.1.0 | VIBNI_RS23840 and VIBNI_RS11170 and VIBNI_RS11150 and VIBNI_RS05580 and VIBNI_RS05570 | -
rxn05372_c0: 10-methyl-3-oxo-dodecanoyl-ACP:NADP+ oxidoreductase | NADPH + H+ + 10-methyl-3-oxo-dodecanoyl-ACP ⇌ NADP + 10-methyl-3-hydroxy-dodecanoyl-ACP | cytosol | 1.1.1.0 | VIBNI_RS06150 and VIBNI_RS22180 and VIBNI_RS08805 and VIBNI_RS09170 and VIBNI_RS01240 and VIBNI_RS28210 and VIBNI_RS08380 and VIBNI_RS03265 and VIBNI_RS12220 and VIBNI_RS12810 and VIBNI_RS02285 and VIBNI_RS11160 and VIBNI_RS02380 and VIBNI_RS05545 and VIBNI_RS20745 | -
rxn05373_c0: 10-methyl-3-hydroxy-dodecanoyl-ACP hydro-lyase | 10-methyl-3-hydroxy-dodecanoyl-ACP → H2O + 10-methyl-trans-dodec-2-enoyl-ACP | cytosol | 4.2.1.0 | - | -
rxn05436_c0: 10-methyl-trans-dodec-2-enoyl-ACP:NAD+ oxidoreductase (A-specific) | NADH + H+ + 10-methyl-trans-dodec-2-enoyl-ACP → NAD + 10-methyl-dodecanoyl-ACP | cytosol | 1.3.1.0 | - | -
rxn05375_c0: 10-methyl-dodecanoyl-ACP:malonyl-[acyl-carrier-protein] C-acyltransferase (decarboxylating) | Malonyl-acyl-carrierprotein- + 10-methyl-dodecanoyl-ACP → CO2 + ACP + 12-methyl-3-oxo-tetra-decanoyl-ACP | cytosol | 2.3.1.0 | VIBNI_RS23840 and VIBNI_RS11170 and VIBNI_RS11150 and VIBNI_RS05580 and VIBNI_RS05570 | -
rxn05376_c0: 12-methyl-3-oxo-tetra-decanoyl-ACP:NADP+ oxidoreductase | NADPH + H+ + 12-methyl-3-oxo-tetra-decanoyl-ACP ⇌ NADP + 12-methyl-3-hydroxy-tetra-decanoyl-ACP | cytosol | 1.1.1.0 | VIBNI_RS08805 and VIBNI_RS06150 and VIBNI_RS22180 and VIBNI_RS09170 and VIBNI_RS01240 and VIBNI_RS28210 and VIBNI_RS08380 and VIBNI_RS03265 and VIBNI_RS12220 and VIBNI_RS12810 and VIBNI_RS02285 and VIBNI_RS11160 and VIBNI_RS02380 and VIBNI_RS05545 and VIBNI_RS20745 | -
rxn05377_c0: 12-methyl-3-hydroxy-tetra-decanoyl-ACP hydro-lyase | 12-methyl-3-hydroxy-tetra-decanoyl-ACP → H2O + 12-methyl-trans-tetra-dec-2-enoyl-ACP | cytosol | 4.2.1.0 | - | -
rxn05437_c0: 12-methyl-trans-tetra-dec-2-enoyl-ACP:NAD+ oxidoreductase (A-specific) | NADH + H+ + 12-methyl-trans-tetra-dec-2-enoyl-ACP → NAD + 12-methyl-tetra-decanoyl-ACP | cytosol | 1.3.1.0 | - | -
rxn05379_c0: 12-methyl-tetra-decanoyl-ACP:malonyl-[acyl-carrier-protein] C-acyltransferase (decarboxylating) | Malonyl-acyl-carrierprotein- + 12-methyl-tetra-decanoyl-ACP → CO2 + ACP + 14-methyl-3-oxo-hexa-decanoyl-ACP | cytosol | 2.3.1.0 | VIBNI_RS23840 and VIBNI_RS11170 and VIBNI_RS11150 and VIBNI_RS05580 and VIBNI_RS05570 | -
rxn05380_c0: 14-methyl-3-oxo-hexa-decanoyl-ACP:NADP+ oxidoreductase | NADPH + H+ + 14-methyl-3-oxo-hexa-decanoyl-ACP ⇌ NADP + 14-methyl-3-hydroxy-hexa-decanoyl-ACP | cytosol | 1.1.1.0 | VIBNI_RS08805 and VIBNI_RS22180 and VIBNI_RS06150 and VIBNI_RS09170 and VIBNI_RS01240 and VIBNI_RS28210 and VIBNI_RS08380 and VIBNI_RS03265 and VIBNI_RS12220 and VIBNI_RS12810 and VIBNI_RS02285 and VIBNI_RS11160 and VIBNI_RS02380 and VIBNI_RS05545 and VIBNI_RS20745 | -
rxn05381_c0: 14-methyl-3-hydroxy-hexa-decanoyl-ACP hydro-lyase | 14-methyl-3-hydroxy-hexa-decanoyl-ACP → H2O + 14-methyl-trans-hexa-dec-2-enoyl-ACP | cytosol | 4.2.1.0 | - | -
rxn05438_c0: 14-methyl-trans-hexa-dec-2-enoyl-ACP:NAD+ oxidoreductase (A-specific) | NADH + H+ + 14-methyl-trans-hexa-dec-2-enoyl-ACP → NAD + 14-methyl-hexa-decanoyl-ACP | cytosol | 1.3.1.0 | - | -
rxn00973_c0: citrate hydroxymutase | Citrate ⇌ Isocitrate | cytosol | 4.2.1.3 | VIBNI_RS13505 | -
rxn13783_c0: DNA replication | → DNA replication | cytosol | - | VIBNI_RS01005 and VIBNI_RS00020 and VIBNI_RS12875 and VIBNI_RS14360 and VIBNI_RS11760 and VIBNI_RS27630 and VIBNI_RS01010 and VIBNI_RS03935 and VIBNI_RS13630 and VIBNI_RS09710 and VIBNI_RS00010 and VIBNI_RS17180 and VIBNI_RS10025 and VIBNI_RS12380 and VIBNI_RS01695 and VIBNI_RS18120 and VIBNI_RS00005 and VIBNI_RS11130 | -
rxn12008_c0: rxn12008 | Isopentenyldiphosphate + all-trans-Heptaprenyl diphosphate → PPi + H+ + Farnesylfarnesylgeraniol | cytosol | 2.5.1.- | VIBNI_RS13905 | -
rxn12637_c0: aminopeptidase | H2O + gly-asp-L ⇌ Glycine + L-Aspartate | cytosol | 3.4.13.18 | (VIBNI_RS11840 and VIBNI_RS20955) or VIBNI_RS14100 or VIBNI_RS08505 or VIBNI_RS03140 or VIBNI_RS15150 or VIBNI_RS13210 or VIBNI_RS15150 | -
rxn12846_c0: Gly-Phe aminopeptidase | H2O + Gly-Phe ⇌ Glycine + L-Phenylalanine | cytosol | 3.4.11.2 | (VIBNI_RS11840 and VIBNI_RS20955) or VIBNI_RS14100 or VIBNI_RS08505 or VIBNI_RS03140 or VIBNI_RS15150 or VIBNI_RS13210 or VIBNI_RS15150 | -
rxn12641_c0: aminopeptidase | H2O + L-alanylglycine ⇌ Glycine + L-Alanine | cytosol | 3.4.13.18 | (VIBNI_RS11840 and VIBNI_RS20955) or VIBNI_RS14100 or VIBNI_RS08505 or VIBNI_RS03140 or VIBNI_RS15150 or VIBNI_RS13210 or VIBNI_RS15150 | -
rxn12847_c0: Gly-Try aminopeptidase | H2O + Gly-Tyr ⇌ Glycine + L-Tyrosine | cytosol | 3.4.11.2 | (VIBNI_RS11840 and VIBNI_RS20955) or VIBNI_RS14100 or VIBNI_RS08505 or VIBNI_RS03140 or VIBNI_RS15150 or VIBNI_RS13210 or VIBNI_RS15150 | -
rxn12646_c0: aminopeptidase | H2O + Gly-Gln ⇌ Glycine + L-Glutamine | cytosol | 3.4.13.18 | (VIBNI_RS11840 and VIBNI_RS20955) or VIBNI_RS14100 or VIBNI_RS08505 or VIBNI_RS03140 or VIBNI_RS15150 or VIBNI_RS13210 or VIBNI_RS15150 | -
rxn12844_c0: Gly-Cys aminopeptidase | H2O + Gly-Cys ⇌ Glycine + L-Cysteine | cytosol | 3.4.11.2 | (VIBNI_RS11840 and VIBNI_RS20955) or VIBNI_RS14100 or VIBNI_RS08505 or VIBNI_RS03140 or VIBNI_RS15150 or VIBNI_RS13210 or VIBNI_RS15150 | -
rxn12634_c0: methionyl aminopeptidase | H2O + gly-glu-L ⇌ L-Glutamate + Glycine | cytosol | - | (VIBNI_RS11840 and VIBNI_RS20955) or VIBNI_RS14100 or VIBNI_RS08505 or VIBNI_RS03140 or VIBNI_RS15150 or VIBNI_RS13210 or VIBNI_RS15150 | -
rxn01210_c0: 10-Formyltetrahydrofolate:L-glutamate ligase (ADP-forming) | ATP + L-Glutamate + 10-Formyltetrahydrofolate → ADP + Phosphate + H+ + 10-Formyl-THF-L-glutamate | cytosol | 6.3.2.12, 6.3.2.17 | VIBNI_RS03895 | -
rxn12640_c0: methionyl aminopeptidase | H2O + ala-L-glu-L ⇌ L-Glutamate + L-Alanine | cytosol | - | (VIBNI_RS11840 and VIBNI_RS20955) or VIBNI_RS14100 or VIBNI_RS08505 or VIBNI_RS03140 or VIBNI_RS15150 or VIBNI_RS13210 or VIBNI_RS15150 | -
rxn02339_c0: 4-Hydroxy-L-glutamate:2-oxoglutarate aminotransferase | 2-Oxoglutarate + 4-Hydroxy-L-glutamate ⇌ L-Glutamate + 4-Hydroxy-2-oxoglutarate | cytosol | 2.6.1.23 | VIBNI_RS24045 and VIBNI_RS25385 and VIBNI_RS15195 and VIBNI_RS02635 and VIBNI_RS11410 and VIBNI_RS09515 | -
rxn02792_c0: gamma-glutamyltranspeptidase family protein | L-Glutamate + H+ + L-3-Cyanoalanine → H2O + CO2 + gamma-Glutamyl-3-aminopropiononitrile | cytosol | 2.3.2.2 | VIBNI_RS18115 and VIBNI_RS27420 | -
rxn12644_c0: methionyl aminopeptidase | H2O + ala-L-Thr-L ⇌ L-Alanine + L-Threonine | cytosol | - | (VIBNI_RS11840 and VIBNI_RS20955) or VIBNI_RS14100 or VIBNI_RS08505 or VIBNI_RS03140 or VIBNI_RS15150 or VIBNI_RS13210 or VIBNI_RS15150 | -
rxn12639_c0: aminopeptidase | H2O + Ala-Gln ⇌ L-Alanine + L-Glutamine | cytosol | 3.4.13.18 | (VIBNI_RS11840 and VIBNI_RS20955) or VIBNI_RS14100 or VIBNI_RS08505 or VIBNI_RS03140 or VIBNI_RS15150 or VIBNI_RS13210 or VIBNI_RS15150 | -
rxn12633_c0: aminopeptidase | H2O + ala-L-asp-L ⇌ L-Alanine + L-Aspartate | cytosol | 3.4.13.18 | (VIBNI_RS11840 and VIBNI_RS20955) or VIBNI_RS14100 or VIBNI_RS08505 or VIBNI_RS03140 or VIBNI_RS15150 or VIBNI_RS13210 or VIBNI_RS15150 | -
rxn12642_c0: aminopeptidase | H2O + Ala-His ⇌ L-Alanine + L-Histidine | cytosol | 3.4.13.18 | (VIBNI_RS11840 and VIBNI_RS20955) or VIBNI_RS14100 or VIBNI_RS08505 or VIBNI_RS03140 or VIBNI_RS15150 or VIBNI_RS13210 or VIBNI_RS15150 | -
rxn12636_c0: methionyl aminopeptidase | H2O + H+ + met-L-ala-L ⇌ L-Alanine + L-Methionine | cytosol | - | (VIBNI_RS11840 and VIBNI_RS20955) or VIBNI_RS14100 or VIBNI_RS08505 or VIBNI_RS03140 or VIBNI_RS15150 or VIBNI_RS13210 or VIBNI_RS15150 | -
rxn12635_c0: aminopeptidase | H2O + Gly-Met ⇌ Glycine + L-Methionine | cytosol | 3.4.13.18 | (VIBNI_RS11840 and VIBNI_RS20955) or VIBNI_RS14100 or VIBNI_RS08505 or VIBNI_RS03140 or VIBNI_RS15150 or VIBNI_RS13210 or VIBNI_RS15150 | -
rxn12845_c0: Gly-Leu aminopeptidase | H2O + Gly-Leu ⇌ Glycine + L-Leucine | cytosol | 3.4.11.2 | (VIBNI_RS11840 and VIBNI_RS20955) or VIBNI_RS14100 or VIBNI_RS08505 or VIBNI_RS03140 or VIBNI_RS15150 or VIBNI_RS13210 or VIBNI_RS15150 | -
rxn12645_c0: methionyl aminopeptidase | H2O + gly-asn-L ⇌ Glycine + L-Asparagine | cytosol | - | (VIBNI_RS11840 and VIBNI_RS20955) or VIBNI_RS14100 or VIBNI_RS08505 or VIBNI_RS03140 or VIBNI_RS15150 or VIBNI_RS13210 or VIBNI_RS15150 | -
rxn04989_c0: L-phenylalanine,tetrahydrobiopterin:oxygen oxidoreductase(4-hydroxylating) | O2 + L-Phenylalanine + Tetrahydrobiopterin → L-Tyrosine + 4a-Hydroxytetrahydrobiopterin | cytosol | 1.14.16.1 | VIBNI_RS24270 | -
rxn03236_c0: 4a-hydroxytetrahydrobiopterin hydro-lyase | 4a-Hydroxytetrahydrobiopterin ⇌ H2O + Dihydrobiopterin | cytosol | 4.2.1.96 | VIBNI_RS24275 | -
rxn11944_c0: Methyltransferase | S-Adenosyl-homocysteine + H+ + 5-Methyltetrahydropteroyltri-L-glutamate ⇌ S-Adenosyl-L-methionine + Tetrahydropteroyltri-L-glutamate | cytosol | 2.1.1.- | VIBNI_RS10520 and VIBNI_RS24560 | -
rxn13085_c0: Spermidine synthase | S-Adenosyl-L-methionine + Putrescine → CO2 + 5-Methylthioadenosine + Spermidine | cytosol | - | - | -
rxn00125_c0: S-Adenosyl-L-methionine hydrolase | H+ + 5-Methylthioadenosine + L-Homoserine → H2O + S-Adenosyl-L-methionine | cytosol | 3.3.1.2 | - | -
rxn05413_c0: 4-methyl-pentanoyl-ACP:malonyl-[acyl-carrier-protein] C-acyltransferase (decarboxylating) | Malonyl-acyl-carrierprotein- + 4-methyl-pentanoyl-ACP → CO2 + ACP + 6-methyl-3-oxo-heptanoyl-ACP | cytosol | 2.3.1.0 | VIBNI_RS23840 and VIBNI_RS11170 and VIBNI_RS11150 and VIBNI_RS05580 and VIBNI_RS05570 | -
rxn05414_c0: 6-methyl-3-oxo-heptanoyl-ACP:NADP+ oxidoreductase | NADPH + H+ + 6-methyl-3-oxo-heptanoyl-ACP ⇌ NADP + 6-methyl-3-hydroxy-heptanoyl-ACP | cytosol | 1.1.1.0 | VIBNI_RS08805 and VIBNI_RS22180 and VIBNI_RS06150 and VIBNI_RS09170 and VIBNI_RS01240 and VIBNI_RS28210 and VIBNI_RS08380 and VIBNI_RS03265 and VIBNI_RS12220 and VIBNI_RS12810 and VIBNI_RS02285 and VIBNI_RS11160 and VIBNI_RS02380 and VIBNI_RS05545 and VIBNI_RS20745 | -
rxn10060_c0: NAD kinase (dTTP) | NAD + TTP ⇌ NADP + H+ + dTDP | cytosol | 2.7.1.23 | VIBNI_RS03060 | -
rxn12638_c0: methionyl aminopeptidase | H2O + gly-pro-L → Glycine + L-Proline | cytosol | - | (VIBNI_RS11840 and VIBNI_RS20955) or VIBNI_RS14100 or VIBNI_RS08505 or VIBNI_RS03140 or VIBNI_RS15150 or VIBNI_RS13210 or VIBNI_RS15150 | -
rxn02268_c0: (S)-2-methylbutanoyl-CoA:oxygen 2,3-oxidoreductase | O2 + 2 2-Methylbutyryl-CoA → 2 H2O + 2 Tiglyl-CoA | cytosol | 1.3.99.2 | VIBNI_RS05325 or (VIBNI_RS11685 and VIBNI_RS20750) | -
rxn05248_c0: FACOAL150(anteiso) | ATP + CoA + fa4 → PPi + AMP + fa4coa | cytosol | 6.2.1.3 | VIBNI_RS11930 and VIBNI_RS17700 and VIBNI_RS13735 and VIBNI_RS08950 and VIBNI_RS02510 | -
rxn05417_c0: 6-methyl-heptanoyl-ACP:malonyl-[acyl-carrier-protein] C-acyltransferase (decarboxylating) | Malonyl-acyl-carrierprotein- + 6-methyl-heptanoyl-ACP → CO2 + ACP + 8-methyl-3-oxo-nonanoyl-ACP | cytosol | 2.3.1.0 | VIBNI_RS23840 and VIBNI_RS11170 and VIBNI_RS11150 and VIBNI_RS05580 and VIBNI_RS05570 | -
rxn05418_c0: 8-methyl-3-oxo-nonanoyl-ACP:NADP+ oxidoreductase | NADPH + H+ + 8-methyl-3-oxo-nonanoyl-ACP ⇌ NADP + 8-methyl-3-hydroxy-nonanoyl-ACP | cytosol | 1.1.1.0 | VIBNI_RS06150 and VIBNI_RS08805 and VIBNI_RS22180 and VIBNI_RS01240 and VIBNI_RS09170 and VIBNI_RS28210 and VIBNI_RS08380 and VIBNI_RS03265 and VIBNI_RS12220 and VIBNI_RS12810 and VIBNI_RS02285 and VIBNI_RS11160 and VIBNI_RS02380 and VIBNI_RS05545 and VIBNI_RS20745 | -
rxn05229_c0: NCAIR synthetase and NCAIR mutase | ATP + H2CO3 + AIR → ADP + Phosphate + H+ + 5'-Phosphoribosyl-4-carboxy-5-aminoimidazole | cytosol | - | VIBNI_RS18265 and VIBNI_RS18260 | -
rxn09997_c0: 4-amino-5-hydroxymethyl-2-methylpyrimidine synthetase | H2O + AIR ⇌ 0.5 O2 + Phosphate + H+ + Glycolaldehyde + Toxopyrimidine | cytosol | - | VIBNI_RS18190 | -
rxn06673_c0: Acetyl-CoA:carbon-dioxide ligase (ADP-forming) | Acetyl-CoA + Carboxybiotin-carboxyl-carrier protein → Malonyl-CoA + Holo-[carboxylase] | cytosol | 6.4.1.2 | VIBNI_RS03890 and VIBNI_RS11755 | -
rxn09562_c0: guanylate kinase (GMP:dATP) | H+ + dATP + GMP ⇌ GDP + dADP | cytosol | - | VIBNI_RS17655 and VIBNI_RS00085 | -
rxn13784_c0: RNA transcription | → RNA transcription | cytosol | - | VIBNI_RS03780 and VIBNI_RS14950 and VIBNI_RS15780 and VIBNI_RS00560 and VIBNI_RS00930 and VIBNI_RS18540 and VIBNI_RS13635 and VIBNI_RS13295 and VIBNI_RS15785 and VIBNI_RS00840 | -
rxn00058_c0: Ferrocytochrome-c:oxygen oxidoreductase | O2 + 4 H+ + 4 Cytochrome c2+ ⇌ 2 H2O + 4 Cytochrome c3+ | cytosol | 1.7.2.1, 1.9.3.1 | VIBNI_RS26280 or VIBNI_RS08300 or VIBNI_RS26275 or VIBNI_RS08305 or VIBNI_RS08310 or VIBNI_RS08315 or VIBNI_RS26265 | -
rxn05735_c0: aldehyde dehydrogenase (aminoacetaldehyde, NAD) | H2O + NAD + Aminoacetaldehyde → NADH + Glycine + 2 H+ | cytosol | - | VIBNI_RS06440 and VIBNI_RS04110 and VIBNI_RS05915 and VIBNI_RS20755 and VIBNI_RS05940 and VIBNI_RS07210 and VIBNI_RS06325 and VIBNI_RS04630 and VIBNI_RS17915 and VIBNI_RS27730 | -
rxn12643_c0: aminopeptidase | H2O + Ala-Leu → L-Alanine + L-Leucine | cytosol | 3.4.13.18 | (VIBNI_RS11840 and VIBNI_RS20955) or VIBNI_RS14100 or VIBNI_RS08505 or VIBNI_RS03140 or VIBNI_RS15150 or VIBNI_RS13210 or VIBNI_RS15150 | -
rxn05251_c0: FACOAL170(anteiso) | ATP + CoA + fa12 → PPi + AMP + fa12coa | cytosol | 6.2.1.3 | VIBNI_RS11930 and VIBNI_RS17700 and VIBNI_RS13735 and VIBNI_RS08950 and VIBNI_RS02510 | -
rxn12224_c0: 2-octaprenyl-6-methoxyphenol hydroxylase | O2 + 2-Octaprenyl-6-methoxyphenol → H2O + 2-Octaprenyl-6-methoxy-1,4-benzoquinone | cytosol | - | VIBNI_RS00495 | -
rxn13782_c0: Protein biosynthesis | → Protein biosynthesis | cytosol | - | VIBNI_RS15070 and VIBNI_RS15055 and VIBNI_RS10730 and VIBNI_RS13180 and VIBNI_RS17595 and VIBNI_RS16930 and VIBNI_RS16920 and VIBNI_RS15795 and VIBNI_RS00045 and VIBNI_RS12865 and VIBNI_RS10960 and VIBNI_RS08070 and VIBNI_RS14985 and VIBNI_RS15045 and VIBNI_RS18545 and VIBNI_RS09870 and VIBNI_RS09880 and VIBNI_RS15000 and VIBNI_RS14995 and VIBNI_RS14990 and VIBNI_RS09865 and VIBNI_RS00050 and VIBNI_RS01040 and VIBNI_RS15025 and VIBNI_RS02940 and VIBNI_RS17175 and VIBNI_RS15060 and VIBNI_RS02945 and VIBNI_RS14955 and VIBNI_RS15040 and VIBNI_RS01750 and VIBNI_RS13620 and VIBNI_RS01580 and VIBNI_RS11835 and VIBNI_RS12540 and VIBNI_RS14090 and VIBNI_RS00845 and VIBNI_RS16915 and VIBNI_RS15020 and VIBNI_RS14970 and VIBNI_RS17030 and VIBNI_RS13895 and VIBNI_RS14965 and VIBNI_RS15015 and VIBNI_RS11285 and VIBNI_RS15110 and VIBNI_RS11750 and VIBNI_RS16140 and VIBNI_RS10770 and VIBNI_RS15800 and VIBNI_RS01035 and VIBNI_RS11180 and VIBNI_RS15105 and VIBNI_RS18295 and VIBNI_RS15080 and VIBNI_RS15030 and VIBNI_RS15065 and VIBNI_RS15075 and VIBNI_RS11975 and VIBNI_RS14945 and VIBNI_RS15010 and VIBNI_RS17590 and VIBNI_RS09505 and VIBNI_RS01735 and VIBNI_RS00830 and VIBNI_RS13275 and VIBNI_RS15035 and VIBNI_RS13370 and VIBNI_RS06720 and VIBNI_RS14960 and VIBNI_RS15790 and VIBNI_RS15050 and VIBNI_RS19900 and VIBNI_RS15005 and VIBNI_RS13900 and VIBNI_RS06715 and VIBNI_RS00720 and VIBNI_RS14980 | -
rxn05429_c0: 12-methyl-tridecanoyl-ACP:malonyl-[acyl-carrier-protein] C-acyltransferase (decarboxylating) | Malonyl-acyl-carrierprotein- + 12-methyl-tridecanoyl-ACP → CO2 + ACP + 14-methyl-3-oxo-pentadecanoyl-ACP | cytosol | 2.3.1.0 | VIBNI_RS23840 and VIBNI_RS11170 and VIBNI_RS11150 and VIBNI_RS05580 and VIBNI_RS05570 | -
rxn05430_c0: 14-methyl-3-oxo-pentadecanoyl-ACP:NADP+ oxidoreductase | NADPH + H+ + 14-methyl-3-oxo-pentadecanoyl-ACP ⇌ NADP + 14-methyl-3-hydroxy-pentadecanoyl-ACP | cytosol | 1.1.1.0 | VIBNI_RS08805 and VIBNI_RS22180 and VIBNI_RS06150 and VIBNI_RS09170 and VIBNI_RS01240 and VIBNI_RS28210 and VIBNI_RS08380 and VIBNI_RS03265 and VIBNI_RS12220 and VIBNI_RS12810 and VIBNI_RS02285 and VIBNI_RS11160 and VIBNI_RS02380 and VIBNI_RS05545 and VIBNI_RS20745 | -
rxn00137_c0: Adenosine 3',5'-bisphosphate 3'-phosphohydrolase | H2O + Adenosine 3-5-bisphosphate → Phosphate + AMP | cytosol | 3.1.3.7 | VIBNI_RS16030 | -
rxn10012_c0: acyl-CoA dehydrogenase (decanoyl-CoA) | NADH + H+ + (2E)-Decenoyl-CoA → NAD + Decanoyl-CoA | cytosol | - | VIBNI_RS05325 | -
rxn00547_c0: ATP:D-fructose 6-phosphotransferase | ATP + D-Fructose ⇌ ADP + H+ + D-fructose-6-phosphate | cytosol | 2.7.1.1, 2.7.1.4 | VIBNI_RS23845 and VIBNI_RS23295 | -
rxn00559_c0: D-mannose-6-phosphate aldose-ketose-isomerase | D-mannose-6-phosphate ⇌ D-fructose-6-phosphate | cytosol | 5.3.1.8 | VIBNI_RS25760 | -
rxn00558_c0: D-glucose-6-phosphate aldose-ketose-isomerase | D-glucose-6-phosphate ⇌ D-fructose-6-phosphate | cytosol | 5.3.1.9 | VIBNI_RS16875 | -
rxn02187_c0: 2-Acetolactate methylmutase | ALCTT ⇌ 2-Oxo-3-hydroxyisovalerate | cytosol | 5.4.99.3 | VIBNI_RS16670 | -
rxn05460_c0: 3-Oxooctodecanoyl-ACP:malonyl-[acyl-carrier-protein] C-acyltransferase (decarboxylating) | hexadecanoyl-acp + Malonyl-acyl-carrierprotein- → CO2 + ACP + 3-Oxooctodecanoyl-ACP | cytosol | 2.3.1.0 | VIBNI_RS23840 and VIBNI_RS11170 and VIBNI_RS11150 and VIBNI_RS05580 and VIBNI_RS05570 | -
rxn05461_c0: 3-Hydroxyoctodecanoyl-ACP:NADP+ oxidoreductase | NADPH + H+ + 3-Oxooctodecanoyl-ACP ⇌ NADP + 3-Hydroxyoctodecanoyl-ACP | cytosol | 1.1.1.0 | VIBNI_RS06150 and VIBNI_RS22180 and VIBNI_RS08805 and VIBNI_RS09170 and VIBNI_RS01240 and VIBNI_RS28210 and VIBNI_RS08380 and VIBNI_RS03265 and VIBNI_RS12220 and VIBNI_RS12810 and VIBNI_RS02285 and VIBNI_RS11160 and VIBNI_RS02380 and VIBNI_RS05545 and VIBNI_RS20745 | -
rxn04132_c0: rxn04132 | H2O + 5-Hydroxyisourate → CO2 + H+ + (R)-Allantoin | cytosol | - | - | -
rxn03932_c0: ATP:5-dehydro-2-deoxy-D-gluconate 6-phosphotransferase | ATP + DKH ⇌ ADP + H+ + DKHP | cytosol | - | VIBNI_RS10280 and VIBNI_RS10130 and VIBNI_RS10215 and VIBNI_RS10210 | -
rxn05247_c0: FACOAL140(ISO) | ATP + CoA + fa1 → PPi + AMP + fa1coa | cytosol | 6.2.1.3 | VIBNI_RS11930 and VIBNI_RS17700 and VIBNI_RS13735 and VIBNI_RS08950 and VIBNI_RS02510 | -
rxn09978_c0: beta-glucosidase (methyl-alpha-D-glucoside) | H2O + alpha-Methyl-D-glucoside ⇌ D-Glucose + Methanol | cytosol | 3.2.1.21 | VIBNI_RS26640 | -
rxn09979_c0: beta-glucosidase | H2O + beta-Methylglucoside ⇌ D-Glucose + Methanol | cytosol | 3.2.1.21 | VIBNI_RS26640 | -
rxn00743_c0: Glycerone phosphate phosphohydrolase (alkaline optimum) | H2O + Glycerone-phosphate → Phosphate + Glycerone | cytosol | 3.1.3.1, 3.1.3.2 | VIBNI_RS04735 and VIBNI_RS25970 and VIBNI_RS17110 and VIBNI_RS02450 and VIBNI_RS03715 | -
rxn10202_c0: glycerol-3-phosphate: acyl-coa acyltransferase (16:0) | H+ + Glycerol-3-phosphate + Palmitoyl-CoA → CoA + 1-hexadecanoyl-sn-glycerol 3-phosphate | cytosol | 2.3.1.15 | VIBNI_RS16000 or (VIBNI_RS13605 and VIBNI_RS11175) | -
rxn10211_c0: palmitoyl-1-acylglycerol-3-phosphate O-acyltransferase | Palmitoyl-CoA + 1-hexadecanoyl-sn-glycerol 3-phosphate → CoA + 1,2-dihexadecanoyl-sn-glycerol 3-phosphate | cytosol | 2.3.1.51 | VIBNI_RS11375 and VIBNI_RS14085 and VIBNI_RS19120 | -
rxn05252_c0: FACOAL170(ISO) | ATP + CoA + fa11 → PPi + AMP + fa11coa | cytosol | 6.2.1.3 | VIBNI_RS11930 and VIBNI_RS17700 and VIBNI_RS13735 and VIBNI_RS08950 and VIBNI_RS02510 | -
rxn05249_c0: FACOAL150(ISO) | ATP + CoA + fa3 → PPi + AMP + fa3coa | cytosol | 6.2.1.3 | VIBNI_RS11930 and VIBNI_RS17700 and VIBNI_RS13735 and VIBNI_RS08950 and VIBNI_RS02510 | -
rxn01241_c0: Dihydrolipoamide:NAD+ oxidoreductase | NAD + Dihydrolipoamide ⇌ NADH + H+ + Lipoamide | cytosol | 1.8.1.4 | VIBNI_RS17105 or VIBNI_RS00915 | -
rxn00608_c0: 6-phospho-beta-D-glucosyl-(1->4)-D-glucose 6-phosphoglucohydrolase | H2O + cellobiose 6-phoshate → D-Glucose + D-glucose-6-phosphate | cytosol | 3.2.1.86 | VIBNI_RS14465 | -
rxn05740_c0: 1,4-alpha-glucan-branching enzyme | Phosphate + Glycogen ⇌ Glucose-1-phosphate + glycogen(n-1) | cytosol | - | VIBNI_RS25845 | -
rxn10013_c0: acyl-CoA dehydrogenase (dodecanoyl-CoA) | NADH + H+ + (2E)-Dodecenoyl-CoA → NAD + Lauroyl-CoA | cytosol | - | VIBNI_RS05325 | -
rxn04133_c0: rxn04133 | H2O + 5-Hydroxyisourate → CO2 + H+ + Allantoin | cytosol | - | - | -
rxn05421_c0: 8-methyl-nonanoyl-ACP:malonyl-[acyl-carrier-protein] C-acyltransferase (decarboxylating) | Malonyl-acyl-carrierprotein- + 8-methyl-nonanoyl-ACP → CO2 + ACP + 10-methyl-3-oxo-undecanoyl-ACP | cytosol | 2.3.1.0 | VIBNI_RS23840 and VIBNI_RS11170 and VIBNI_RS11150 and VIBNI_RS05580 and VIBNI_RS05570 | -
rxn05422_c0: 10-methyl-3-oxo-undecanoyl-ACP:NADP+ oxidoreductase | NADPH + H+ + 10-methyl-3-oxo-undecanoyl-ACP ⇌ NADP + 10-methyl-3-hydroxy-undecanoyl-ACP | cytosol | 1.1.1.0 | VIBNI_RS08805 and VIBNI_RS22180 and VIBNI_RS06150 and VIBNI_RS09170 and VIBNI_RS01240 and VIBNI_RS28210 and VIBNI_RS08380 and VIBNI_RS03265 and VIBNI_RS12220 and VIBNI_RS12810 and VIBNI_RS02285 and VIBNI_RS11160 and VIBNI_RS02380 and VIBNI_RS05545 and VIBNI_RS20745 | -
rxn06526_c0: protein-dithiol:NADP+ oxidoreductase | NADP + Protein dithiol ⇌ NADPH + H+ + Protein disulfide | cytosol | 1.8.1.8 | VIBNI_RS15575 | -
rxn00950_c0: Cystathionine L-homocysteine-lyase (deaminating) | H2O + Cystathionine → NH3 + Pyruvate + Homocysteine | cytosol | 4.4.1.8 | VIBNI_RS06545 | -
rxn02185_c0: 2-Acetolactate pyruvate-lyase (carboxylating) | TPP + ALCTT ⇌ Pyruvate + 2-Hydroxyethyl-ThPP | cytosol | 2.2.1.6 | VIBNI_RS18365 and VIBNI_RS13725 and VIBNI_RS13730 and VIBNI_RS18360 | -
rxn03194_c0: (S)-2-Aceto-2-hydroxybutanoate pyruvate-lyase (carboxylating) | 2-Oxobutyrate + 2-Hydroxyethyl-ThPP ⇌ TPP + 2-Aceto-2-hydroxybutanoate | cytosol | 2.2.1.6 | VIBNI_RS18365 and VIBNI_RS18360 and VIBNI_RS13725 and VIBNI_RS13730 | -
rxn01923_c0: 2-Methylpropanoyl-CoA:oxygen 2,3-oxidoreductase | O2 + 2 Isobutyryl-CoA → 2 H2O + 2 Methacrylyl-CoA | cytosol | 1.3.99.2 | VIBNI_RS11685 and VIBNI_RS20750 | -
rxn05425_c0: 10-methyl-undecanoyl-ACP:malonyl-[acyl-carrier-protein] C-acyltransferase (decarboxylating) | Malonyl-acyl-carrierprotein- + 10-methyl-undecanoyl-ACP → CO2 + ACP + 12-methyl-3-oxo-tridecanoyl-ACP | cytosol | 2.3.1.0 | VIBNI_RS23840 and VIBNI_RS11170 and VIBNI_RS11150 and VIBNI_RS05580 and VIBNI_RS05570 | -
rxn05426_c0: 12-methyl-3-oxo-tridecanoyl-ACP:NADP+ oxidoreductase | NADPH + H+ + 12-methyl-3-oxo-tridecanoyl-ACP ⇌ NADP + 12-methyl-3-hydroxy-tridecanoyl-ACP | cytosol | 1.1.1.0 | VIBNI_RS08805 and VIBNI_RS22180 and VIBNI_RS06150 and VIBNI_RS09170 and VIBNI_RS01240 and VIBNI_RS28210 and VIBNI_RS08380 and VIBNI_RS03265 and VIBNI_RS12220 and VIBNI_RS12810 and VIBNI_RS02285 and VIBNI_RS11160 and VIBNI_RS02380 and VIBNI_RS05545 and VIBNI_RS20745 | -
rxn07438_c0: peptide-methionine:thioredoxin-disulfide S-oxidoreductase | H2O + trdox + Peptide-L-methionine ⇌ trdrd + Peptide-L-methionine (R)-S-oxide | cytosol | 1.8.4.12 | VIBNI_RS04100 and VIBNI_RS28325 and VIBNI_RS04060 | -
rxn09296_c0: hydrogen peroxide reductase (thioredoxin) | H2O2 + trdrd → 2 H2O + trdox | cytosol | 1.11.1.- | VIBNI_RS18040 | -